Pathway: Biosynthesis of amino acids - Acidovorax sp. FHTAMBA
KEGG pathway acix01230
Organism: Acidovorax sp. FHTAMBA (Prokaryotes > Bacteria > Betaproteobacteria > Acidovorax)
The steps and any description are KEGG's general ones. This genome's genes are matched to them by orthology.
Only part of this genome's gene assignments is listed here.
Class: Pathway map

This map presents a modular architecture of the biosynthesis pathways of twenty amino acids, which may be viewed as consisting of the core part and its extensions. The core part is the KEGG module for conversion of three-carbon compounds from glyceraldehyde-3P to pyruvate, together with the pathways around serine and glycine. This KEGG module is the most conserved one in the KEGG MODULE database and is found in almost all the completely sequenced genomes. The extensions are the pathways containing the reaction modules RM001, RM033, RM032, and RM002 for biosynthesis of branched-chain amino acids (left) and basic amino acids (bottom), and the pathways for biosynthesis of histidine and aromatic amino acids (top right). It is interesting to note that the so-called essential amino acids that cannot be synthesized in human and other organisms generally appear in these extensions. Furthermore, the bottom extension of basic amino acids appears to be most divergent containing multiple pathways for lysine biosynthesis and multiple gene sets for arginine biosynthesis.

Arginine biosynthesis, ornithine => arginine (module M00844, complete in this genome)
Step 1: Carbamoyl phosphate + L-Ornithine => L-Citrulline. Carbamoyl phosphate + L-Ornithine <=> Orthophosphate + L-Citrulline (R01398, EC 2.1.3.3). Catalysed by ornithine carbamoyltransferase: argF (AAFF19_17745).
Step 2: L-Citrulline + L-Aspartate => N-(L-Arginino)succinate. ATP + L-Citrulline + L-Aspartate <=> AMP + Diphosphate + N-(L-Arginino)succinate (R01954, EC 6.3.4.5). Catalysed by argininosuccinate synthase: argG (AAFF19_15010).
Step 3: N-(L-Arginino)succinate => L-Arginine + Fumarate. N-(L-Arginino)succinate <=> Fumarate + L-Arginine (R01086, EC 4.3.2.1). Catalysed by argininosuccinate lyase: argH (AAFF19_07055).

Citrate cycle, first carbon oxidation, oxaloacetate => 2-oxoglutarate (module M00010, complete in this genome)
Step 1: Oxaloacetate + Acetyl-CoA => Citrate. Citrate + CoA <=> Acetyl-CoA + H2O + Oxaloacetate (R00351, EC 2.3.3.5). Catalysed by 2-methylcitrate synthase: prpC (AAFF19_08990).
Step 2: Citrate => Isocitrate. Citrate <=> cis-Aconitate + H2O (R01325, EC 4.2.1.3). Catalysed by aconitate hydratase 2 / 2-methylisocitrate dehydratase: acnB (AAFF19_16375). Then: Isocitrate <=> cis-Aconitate + H2O (R01900, EC 4.2.1.3). Catalysed by aconitate hydratase 2 / 2-methylisocitrate dehydratase: acnB. Alternatively: Citrate <=> Isocitrate (R01324, EC 4.2.1.3). Catalysed by aconitate hydratase 2 / 2-methylisocitrate dehydratase: acnB.
Step 3: Isocitrate => 2-Oxoglutarate. Reaction R01899 then R00268 or R00267 or R00709.

Glycolysis, core module involving three-carbon compounds (module M00002, partly present)
Step 1: Glycerone phosphate <=> D-Glyceraldehyde 3-phosphate. D-Glyceraldehyde 3-phosphate <=> Glycerone phosphate (R01015, EC 5.3.1.1). Catalysed by triosephosphate isomerase (TIM): tpiA (AAFF19_07660).
Step 2: D-Glyceraldehyde 3-phosphate <=> 3-Phospho-D-glyceroyl phosphate. D-Glyceraldehyde 3-phosphate + Orthophosphate + NAD+ <=> 3-Phospho-D-glyceroyl phosphate + NADH + H+ (R01061, EC 1.2.1.12). Catalysed by glyceraldehyde 3-phosphate dehydrogenase (phosphorylating): gap (AAFF19_00950), gap (AAFF19_10660).
Step 3: 3-Phospho-D-glyceroyl phosphate <=> 3-Phospho-D-glycerate. Reaction R01512.
Step 4: 3-Phospho-D-glycerate <=> 2-Phospho-D-glycerate. 2-Phospho-D-glycerate <=> 3-Phospho-D-glycerate (R01518, EC 5.4.2.11). Catalysed by 2,3-bisphosphoglycerate-dependent phosphoglycerate mutase: gpmA (AAFF19_18540).
Step 5: 2-Phospho-D-glycerate <=> Phosphoenolpyruvate. Reaction R00658.
Step 6: Phosphoenolpyruvate => Pyruvate. ATP + Pyruvate <=> ADP + Phosphoenolpyruvate (R00200, EC 2.7.1.40). Catalysed by pyruvate kinase: pyk (AAFF19_00910).

Ornithine biosynthesis, glutamate => ornithine (module M00028, partly present)
Step 1: L-Glutamate => N-Acetyl-L-glutamate. Acetyl-CoA + L-Glutamate <=> CoA + N-Acetyl-L-glutamate (R00259, EC 2.3.1.1). Catalysed by amino-acid N-acetyltransferase: argA (AAFF19_14065).
Step 2: N-Acetyl-L-glutamate => N-Acetyl-L-glutamate 5-phosphate. ATP + N-Acetyl-L-glutamate <=> ADP + N-Acetyl-L-glutamate 5-phosphate (R02649, EC 2.7.2.8). Catalysed by acetylglutamate kinase: argB (AAFF19_04590).
Step 3: N-Acetyl-L-glutamate 5-phosphate => N-Acetyl-L-glutamate 5-semialdehyde. N-Acetyl-L-glutamate 5-semialdehyde + Orthophosphate + NADP+ <=> N-Acetyl-L-glutamate 5-phosphate + NADPH + H+ (R03443, EC 1.2.1.38). Catalysed by N-acetyl-gamma-glutamyl-phosphate reductase: argC (AAFF19_00510).
Step 4: N-Acetyl-L-glutamate 5-semialdehyde => N-Acetylornithine. Reaction R02283.
Step 5: N-Acetylornithine => L-Ornithine. Reaction R00669 or R02282.

Further reactions
* Pyruvate => (S)-2-Acetolactate. (S)-2-Acetolactate + CO2 <=> 2 Pyruvate (R00226, EC 2.2.1.6). Catalysed by acetolactate synthase I/III small subunit: ilvN (AAFF19_11575).
* 3-Methyl-2-oxobutanoic acid <=> L-Valine. L-Valine + 2-Oxoglutarate <=> 3-Methyl-2-oxobutanoic acid + L-Glutamate (R01214, EC 2.6.1.42). Catalysed by branched-chain amino acid aminotransferase: AAFF19_02630.
* 2-Oxobutanoate => (S)-2-Aceto-2-hydroxybutanoate. Pyruvate + 2-Oxobutanoate <=> (S)-2-Aceto-2-hydroxybutanoate + CO2 (R08648, EC 2.2.1.6). Catalysed by acetolactate synthase I/III small subunit: ilvN.
* (S)-3-Methyl-2-oxopentanoic acid <=> L-Isoleucine. L-Isoleucine + 2-Oxoglutarate <=> (S)-3-Methyl-2-oxopentanoic acid + L-Glutamate (R02199, EC 2.6.1.42). Catalysed by branched-chain amino acid aminotransferase: AAFF19_02630.
* (2S,4S)-4-Hydroxy-2,3,4,5-tetrahydrodipicolinate => 2,3,4,5-Tetrahydrodipicolinate. 2,3,4,5-Tetrahydrodipicolinate + NAD+ + H2O <=> (2S,4S)-4-Hydroxy-2,3,4,5-tetrahydrodipicolinate + NADH + H+ (R04198, EC 1.17.1.8). Catalysed by 4-hydroxy-tetrahydrodipicolinate reductase: dapB (AAFF19_00100).
* (2S,4S)-4-Hydroxy-2,3,4,5-tetrahydrodipicolinate => 2,3,4,5-Tetrahydrodipicolinate. 2,3,4,5-Tetrahydrodipicolinate + NADP+ + H2O <=> (2S,4S)-4-Hydroxy-2,3,4,5-tetrahydrodipicolinate + NADPH + H+ (R04199, EC 1.17.1.8). Catalysed by 4-hydroxy-tetrahydrodipicolinate reductase: dapB.
* 2,3,4,5-Tetrahydrodipicolinate => N-Succinyl-2-L-amino-6-oxoheptanedioate. Succinyl-CoA + 2,3,4,5-Tetrahydrodipicolinate + H2O <=> CoA + N-Succinyl-2-L-amino-6-oxoheptanedioate (R04365, EC 2.3.1.117). Catalysed by 2,3,4,5-tetrahydropyridine-2,6-dicarboxylate N-succinyltransferase: dapD (AAFF19_14295).
* 2-Dehydro-3-deoxy-D-arabino-heptonate 7-phosphate => 3-Dehydroquinate. 2-Dehydro-3-deoxy-D-arabino-heptonate 7-phosphate <=> 3-Dehydroquinate + Orthophosphate (R03083, EC 4.2.3.4). Catalysed by 3-dehydroquinate synthase: aroB (AAFF19_05655).
* L-Methionine => S-Adenosyl-L-methionine. Orthophosphate + Diphosphate + S-Adenosyl-L-methionine <=> ATP + L-Methionine + H2O (R00177, EC 2.5.1.6). Catalysed by S-adenosylmethionine synthetase: metK (AAFF19_05555).
* Chorismate => Anthranilate. Chorismate + Ammonia <=> Anthranilate + Pyruvate + H2O (R00985, EC 4.1.3.27). Catalysed by anthranilate synthase component I: trpE (AAFF19_21920).
* Chorismate => Anthranilate. Chorismate + L-Glutamine <=> Anthranilate + Pyruvate + L-Glutamate (R00986, EC 4.1.3.27). Catalysed by anthranilate synthase component I: trpE.
* D-Ribulose 5-phosphate <=> D-Ribose 5-phosphate. D-Ribose 5-phosphate <=> D-Ribulose 5-phosphate (R01056, EC 5.3.1.6). Catalysed by ribose 5-phosphate isomerase A: rpiA (AAFF19_12715).
* L-Glutamate => L-Glutamyl 5-phosphate. ATP + L-Glutamate <=> ADP + L-Glutamyl 5-phosphate (R00239, EC 2.7.2.11). Catalysed by glutamate 5-kinase: proB (AAFF19_06010).
* (R)-2-Methylmalate => 2-Methylmaleate. (R)-2-Methylmalate <=> 2-Methylmaleate + H2O (R03896, EC 4.2.1.35). Catalysed by 3-isopropylmalate/(R)-2-methylmalate dehydratase small subunit: leuD (AAFF19_07410).
* 2-Methylmaleate => D-erythro-3-Methylmalate. 2-Methylmaleate + H2O <=> D-erythro-3-Methylmalate (R03898, EC 4.2.1.35). Catalysed by 3-isopropylmalate/(R)-2-methylmalate dehydratase small subunit: leuD.
* D-erythro-3-Methylmalate => 2-Oxobutanoate. 2-Oxobutanoate + CO2 + NADH + H+ <=> D-erythro-3-Methylmalate + NAD+ (R00994, EC 1.1.1.85). Catalysed by 3-isopropylmalate dehydrogenase: leuB (AAFF19_07405).
* 3-Phosphonooxypyruvate <=> O-Phospho-L-serine. O-Phospho-L-serine + 2-Oxoglutarate <=> 3-Phosphonooxypyruvate + L-Glutamate (R04173, EC 2.6.1.52). Catalysed by phosphoserine aminotransferase: serC (AAFF19_14765).
* Chorismate <=> Prephenate (R01715, EC 5.4.99.5). Catalysed by chorismate mutase / prephenate dehydratase: pheA (AAFF19_14770).
* Prephenate => Phenylpyruvate. Prephenate <=> Phenylpyruvate + H2O + CO2 (R01373, EC 4.2.1.51). Catalysed by chorismate mutase / prephenate dehydratase: pheA.
* L-Arogenate => L-Phenylalanine. L-Arogenate <=> L-Phenylalanine + H2O + CO2 (R00691, EC 4.2.1.51). Catalysed by chorismate mutase / prephenate dehydratase: pheA.
* O-Acetyl-L-serine + Hydrogen sulfide => L-Cysteine. O-Acetyl-L-serine + Hydrogen sulfide <=> L-Cysteine + Acetate (R00897, EC 2.5.1.47). Catalysed by cysteine synthase: cysK (AAFF19_04940).
* alpha-Isopropylmalate => (2R,3S)-3-Isopropylmalate. (2R,3S)-3-Isopropylmalate <=> alpha-Isopropylmalate (R10170, EC 4.2.1.33). Catalysed by 3-isopropylmalate/(R)-2-methylmalate dehydratase small subunit: leuD.
* (2R,3S)-3-Isopropylmalate => 4-Methyl-2-oxopentanoate. (2R,3S)-3-Isopropylmalate + NAD+ <=> 4-Methyl-2-oxopentanoate + CO2 + NADH + H+ (R10052, EC 1.1.1.85). Catalysed by 3-isopropylmalate dehydrogenase: leuB.
* O-Phospho-L-serine => L-Cysteine. O-Phospho-L-serine + Hydrogen sulfide <=> L-Cysteine + Orthophosphate (R07274, EC 2.5.1.47). Catalysed by cysteine synthase: cysK.
* O-Acetyl-L-serine => S-Sulfo-L-cysteine. O-Acetyl-L-serine + Thiosulfate <=> S-Sulfo-L-cysteine + Acetate (R03132, EC 2.5.1.144). Catalysed by S-sulfo-L-cysteine synthase (O-acetyl-L-serine-dependent): cysM (AAFF19_17545).
* L-Histidinol => L-Histidine. L-Histidinol + 2 NAD+ + H2O <=> L-Histidine + 2 NADH + 2 H+ (R01158, EC 1.1.1.23). Catalysed by histidinol dehydrogenase: hisD (AAFF19_05750).
* L-Leucine <=> 4-Methyl-2-oxopentanoate. L-Leucine + 2-Oxoglutarate <=> 4-Methyl-2-oxopentanoate + L-Glutamate (R01090, EC 2.6.1.42). Catalysed by branched-chain amino acid aminotransferase: AAFF19_02630.

Modules complete in this genome
* Citrate cycle, first carbon oxidation, oxaloacetate => 2-oxoglutarate (M00010)
* Isoleucine biosynthesis, threonine => 2-oxobutanoate => isoleucine (M00570)
* Arginine biosynthesis, ornithine => arginine (M00844)
